Tyrosine metabolism in Ralstonia mannitolilytica
Subsystem of 105219.63 (emmamglass/ProbioticsAndWomensHealth), a genome-scale metabolic model of Ralstonia mannitolilytica. It holds 26 reactions and 31 genes.
The model file names no subsystems; reactions are grouped by the subsystem or pathway that their identifiers have in BiGG, VMH, KEGG or MetaCyc, so a group may be only a fragment of its pathway.
Identifiers like rmn:TK49_12410 are KEGG genes, often of other species, which seem to stand in for this genome's matching genes.

1. rxn02883, EC 4.2.1.-
   2-Oxohept-3-enedioate + H2O <=> 2,4-Dihydroxyhept-2-enedioate  (cytosol)
   Genes: rmn:TK49_12410 or bpt:Bpet2634

2. 2,4-dihydroxyhept-2-enedioate hydro-lyase, EC 4.2.1.-
   2-Hydroxyhepta-2,4-dienedioate + H2O <=> 2,4-Dihydroxyhept-2-enedioate  (cytosol)
   Genes: rmn:TK49_12410 or bpt:Bpet2634

3. rxn01203, EC 4.1.2.-
   Pyruvate + 4-Oxobutanoate <=> 2,4-Dihydroxyhept-2-enedioate  (cytosol)
   Genes: rmn:TK49_12405

4. 3-Hydroxyphenylacetate,NADH:oxygen oxidoreductase (3-hydroxylating), EC 1.14.13.3, 1.14.14.9
   3-Hydroxyphenylacetate + NADH + O2 + H+ => Homoprotocatechuate + H2O + NAD  (cytosol)
   Genes: roa:Pd630_LPD00219

5. 3,4-Dihydroxyphenylacetate:oxygen 2,3-oxidoreductase (decyclizing), EC 1.13.11.15
   O2 + Homoprotocatechuate => 5-Carboxymethyl-2-hydroxymuconic semialdehyde + H+  (cytosol)
   Genes: rmn:TK49_12420

6. 5-carboxymethyl-2-hydroxymuconic-semialdehyde:NAD+ oxidoreductase, EC 1.1.1.312, 1.2.1.45, 1.2.1.60
   H2O + NAD + 5-Carboxymethyl-2-hydroxymuconic semialdehyde <=> NADH + 2 H+ + 5-Carboxymethyl-2-hydroxymuconate  (cytosol)
   Genes: rmn:TK49_12425

7. 5-Carboxymethyl-2-Hydroxymuconate Delta2,Delta4-2-Oxo,Delta3-Isomerase, EC 5.3.3.10
   5-Carboxymethyl-2-hydroxymuconate <=> 5-Carboxy-2-oxohept-3-enedioate  (cytosol)
   Genes: rmn:TK49_15370 or rmn:TK49_12415

8. 5-Oxopent-3-ene-1,2,5-tricarboxylate carboxy-lyase, EC 4.1.1.68
   H+ + 5-Carboxy-2-oxohept-3-enedioate => CO2 + 2-Hydroxyhepta-2,4-dienedioate  (cytosol)
   Genes: rmn:TK49_12435 or rmn:TK49_12430

9. rxn02885, EC 5.3.2.M1, 5.3.3.-
   2-Oxohept-3-enedioate <=> 2-Hydroxyhepta-2,4-dienedioate  (cytosol)
   Genes: rmn:TK49_12435 or rmn:TK49_12430

10. 4-hydroxyphenylacetate,NADH:oxygen oxidoreductase (3-hydroxylating), EC 1.14.13.3, 1.14.14.9
   4-Hydroxyphenylacetate + NADH + O2 + H+ => Homoprotocatechuate + H2O + NAD  (cytosol)
   Genes: roa:Pd630_LPD00219

11. 3,4-Dihydroxy-L-Phenylalanine:Oxygen 4,5-Oxidoreductase (Recyclizing), EC 1.13.11.-, 1.13.11.29
   L-Dopa + O2 => 4-(L-Alanin-3-yl)-2-hydroxy-cis,cis-muconate 6-semialdehyde + H+  (cytosol)
   Genes: rmn:TK49_03510

12. L Tyrosine Carboxy Lyase Tyramine Forming, EC 4.1.1.25, 4.1.1.28
   H+ + L-Tyrosine => Tyramine + CO2  (cytosol)
   Genes: magx:XM1_3709

13. Tyramine:oxygen oxidoreductase(deaminating)(flavin-containing), EC 1.4.3.21, 1.4.3.4, 1.4.3.6
   H2O + O2 + Tyramine => 4-Hydroxyphenylacetaldehyde + NH3 + H2O2  (cytosol)
   Genes: hyz:AXW84_08415

14. 3,4-Dihydroxy-L-Phenylalanine Carboxy-Lyase, EC 4.1.1.25, 4.1.1.28
   H+ + L-Dopa => Dopamine + CO2  (cytosol)
   Genes: magx:XM1_3709

15. 4-(2-Aminoethyl)-1,2-benzenediol:oxygen, EC 1.4.3.21, 1.4.3.4, 1.4.3.6
   H2O + O2 + Dopamine => Protocatechuatealdehyde + NH3 + H2O2  (cytosol)
   Genes: hyz:AXW84_08415

16. 4-Fumarylacetoacetate fumarylhydrola, EC 3.7.1.2
   Fumarylacetoacetate + H2O => H+ + Fumarate + Acetoacetate  (cytosol)
   Genes: rmn:TK49_04545 or rmn:TK49_17265

17. Gentisate:oxygen 1,2-oxidoreductase (decyclizing), EC 1.13.11.4
   O2 + Gentisate => Maleylpyruvate + H+  (cytosol)
   Genes: rmn:TK49_07995

18. 3-Maleylpyruvate cis-trans-isomerase, EC 5.2.1.2, 5.2.1.4
   Maleylpyruvate <=> 3-Fumarylpyruvate  (cytosol)
   Genes: rmn:TK49_08005 or rmn:TK49_04955

19. 3-Fumarylpyruvate Fumarylhydrolase, EC 3.7.1.-, 3.7.1.20, 3.7.1.5
   3-Fumarylpyruvate + H2O => Pyruvate + Fumarate + H+  (cytosol)
   Genes: rmn:TK49_08000 or anm:GFC28_3625 or rmn:TK49_04950

20. Homogentisate 1,2-dioxygenase, EC 1.13.11.5
   O2 + Homogentisate => 4-Maleylacetoacetate + H+  (cytosol)
   Genes: rmn:TK49_17260

21. Adrenaline Oxidase, EC 1.4.3.4
   L-Adrenaline + H2O + O2 => H2O2 + Methanamine + 3,4-Dihydroxymandelaldehyde  (cytosol)
   Genes: hyz:AXW84_08415

22. 3,4-Dihydroxyphenylglycolaldehyde Reductase, EC 1.1.1.1
   3,4-Dihydroxymandelaldehyde + NADH + H+ <=> 3,4-Dihydroxyphenylethyleneglycol + NAD  (cytosol)
   Genes: bxe:Bxe_B2518 or sphs:ETR14_23385 or bxe:Bxe_C1266 or rmn:TK49_01555 or trb:HB776_05105 or rmn:TK49_07190 or efq:DR75_2149 or xom:XOO1325 or add:HUW48_05535

23. Normetanephrine Oxidase, EC 1.4.3.4
   L-Normetanephrine + H2O + O2 => 3-Methoxy-4-hydroxyphenylglycolaldehyde + NH3 + H2O2  (cytosol)
   Genes: hyz:AXW84_08415

24. Metanephrine Oxidase, EC 1.4.3.4
   L-Metanephrine + H2O + O2 => H2O2 + Methanamine + 3-Methoxy-4-hydroxyphenylglycolaldehyde  (cytosol)
   Genes: hyz:AXW84_08415

25. 3-Methoxytyramine:Oxygen Oxidoreductase (Deaminating) (Copper-Containing), EC 1.4.3.4
   3-Methoxytyramine + H2O + O2 => 3-Methoxy-4-hydroxyphenylacetaldehyde + NH3 + H2O2  (cytosol)
   Genes: hyz:AXW84_08415

26. Noradrenaline Oxidase, EC 1.4.3.4
   Arterenol + H2O + O2 => NH3 + H2O2 + 3,4-Dihydroxymandelaldehyde  (cytosol)
   Genes: hyz:AXW84_08415

Genes: rmn:TK49_12410, bpt:Bpet2634, rmn:TK49_08000, anm:GFC28_3625, rmn:TK49_04950, bxe:Bxe_B2518, sphs:ETR14_23385, bxe:Bxe_C1266, rmn:TK49_01555, trb:HB776_05105, rmn:TK49_07190, efq:DR75_2149, xom:XOO1325, add:HUW48_05535, rmn:TK49_15370, rmn:TK49_12415, roa:Pd630_LPD00219, rmn:TK49_12435, rmn:TK49_12430, rmn:TK49_08005, rmn:TK49_04955, rmn:TK49_03510, magx:XM1_3709, rmn:TK49_04545, rmn:TK49_17265, rmn:TK49_12405, rmn:TK49_07995, rmn:TK49_12420, rmn:TK49_17260, hyz:AXW84_08415, rmn:TK49_12425